Glycerolipid metabolism in Limosilactobacillus reuteri MM4-1A
Subsystem of Lactobacillus reuteri MM4-1A (Tjmoutinho/Lactobacillus), a genome-scale metabolic model of Limosilactobacillus reuteri MM4-1A. It holds 4 reactions and 7 genes.
The model file names no subsystems; reactions are grouped by the subsystem or pathway that their identifiers have in BiGG, VMH, KEGG or MetaCyc, so a group may be only a fragment of its pathway.

reaction | equation | compartment | EC | gene rule | PMID
glycerol:NAD+ 2-oxidoreductase | NAD + Glycerol <-> NADH + H+ + Glycerone | cytosol | 1.1.1.6 | 548485_._3_._peg_._451 or 548485_._3_._peg_._451 | -
ATP:glycerol 3-phosphotransferase | ATP + Glycerol <-> ADP + H+ + Glycerol-3-phosphate | cytosol | 2.7.1.30 | 548485_._3_._peg_._933 | -
Glycerol:NAD+ oxidoreductase | NAD + Glycerol <-> NADH + H+ + D-Glyceraldehyde | cytosol | 1.1.1.-, 1.1.1.1, 1.1.1.21 | 548485_._3_._peg_._1694 or 548485_._3_._peg_._673 or 548485_._3_._peg_._730 or 548485_._3_._peg_._769 | -
propane-1,3-diol:NAD+ 1-oxidoreductase | NAD + 1,3-Propanediol <-> NADH + H+ + 3-Hydroxypropanal | cytosol | 1.1.1.202 | 548485_._3_._peg_._312 or 548485_._3_._peg_._312 | -